GCF_000008765.1-checkpoint (canc1993/cheshire-gapfilling): Murein Biosynthesis
Organism: an organism or community that the file does not name
12 reactions and 11 genes.
The model file names no subsystems; reactions are grouped by the subsystem or pathway that their identifiers have in BiGG, VMH, KEGG or MetaCyc, so a group may be only a fragment of its pathway.

1. Murein D,D-carboxypeptidase (murein5p3p) (periplasm), EC 3.4.16.4
   H2O + Two linked disacharide pentapeptide and tripeptide murein units (uncrosslinked, middle of chain) → D-Alanine + Two linked disacharide tetrapeptide and tripeptide murein units (uncrosslinked, middle of chain)  (periplasm)
   Genes: G_NP_348676_1 or NP_348682.1

2. Murein L,D-carboxypeptidase (murein4p3p) (periplasm), EC 3.4.17.13
   H2O + Two linked disacharide tetrapeptide and tripeptide murein units (uncrosslinked, middle of chain) → D-Alanine + Two linked disacharide tripeptide murein units (uncrosslinked, middle of chain)  (periplasm)

3. Murein polymerizing transglycosylase
   2 Undecaprenyl-diphospho-N-acetylmuramoyl-(N-acetylglucosamine)-L-ala-D-glu-meso-2,6-diaminopimeloyl-D-ala-D-ala [cytosol] → 2 H+ [cytosol] + 2 Undecaprenyl diphosphate [cytosol] + Two linked disacharide pentapeptide murein units (uncrosslinked, middle of chain) [periplasm]
   Genes: G_NP_149240_1 or NP_348748.1 or NP_348917.1

4. Murein crosslinking transpeptidase 1A:(A2pm->D-ala) (periplasm)
   Two linked disacharide pentapeptide murein units (uncrosslinked, middle of chain) → D-Alanine + Two disacharide linked murein units, pentapeptide crosslinked tetrapeptide (A2pm->D-ala) (middle of chain)  (periplasm)
   Genes: G_NP_149240_1 or NP_149313.1 or NP_347146.1 or NP_347877.1 or NP_347878.1 or NP_347879.1 or NP_348917.1 or NP_350264.1

5. Murein D,D-carboxypeptidase (murein5px4p) (periplasm), EC 3.4.16.4
   H2O + Two disacharide linked murein units, pentapeptide crosslinked tetrapeptide (A2pm->D-ala) (middle of chain) → D-Alanine + Two disacharide linked murein units, tetrapeptide corsslinked tetrapeptide (A2pm->D-ala) (middle of chain)  (periplasm)
   Genes: G_NP_348676_1 or NP_348682.1

6. Murein crosslinking transpeptidase 1B:(A2pm->A2pm) (periplasm)
   Two linked disacharide pentapeptide murein units (uncrosslinked, middle of chain) → D-Alanyl-D-alanine + Two disacharide linked murein units, pentapeptide corsslinked tripeptide (A2pm->A2pm) (middle of chain)  (periplasm)
   Genes: G_NP_149240_1 or NP_347146.1 or NP_348917.1 or NP_350264.1

7. Murein D,D-carboxypeptidase (murein5p5p) (periplasm), EC 3.4.16.4
   H2O + Two linked disacharide pentapeptide murein units (uncrosslinked, middle of chain) → D-Alanine + Two linked disacharide pentapeptide and tetrapeptide murein units (uncrosslinked, middle of chain)  (periplasm)
   Genes: G_NP_348676_1 or NP_348682.1

8. Murein D,D-carboxypeptidase (murein5p4p) (periplasm), EC 3.4.16.4
   H2O + Two linked disacharide pentapeptide and tetrapeptide murein units (uncrosslinked, middle of chain) → D-Alanine + Two linked disacharide tetrapeptide murein units (uncrosslinked, middle of chain)  (periplasm)
   Genes: G_NP_348676_1 or NP_348682.1

9. Murein L,D-carboxypeptidase (murein4p4p) (periplasm), EC 3.4.17.13
   H2O + Two linked disacharide tetrapeptide murein units (uncrosslinked, middle of chain) → D-Alanine + Two linked disacharide tetrapeptide and tripeptide murein units (uncrosslinked, middle of chain)  (periplasm)

10. Murein polymerizing transglycosylase 2 (three linked units)
   Undecaprenyl-diphospho-N-acetylmuramoyl-(N-acetylglucosamine)-L-ala-D-glu-meso-2,6-diaminopimeloyl-D-ala-D-ala [cytosol] + Two linked disacharide pentapeptide murein units (uncrosslinked, middle of chain) [periplasm] → H+ [cytosol] + Undecaprenyl diphosphate [cytosol] + Three linked disacharide pentapeptide murein units (uncrosslinked, middle of chain) [periplasm]
   Genes: G_NP_149240_1 or NP_348917.1

11. Murein crosslinking transpeptidase 1A:(A2pm->D-ala) (periplasm)
   Three linked disacharide pentapeptide murein units (uncrosslinked, middle of chain) → 2 D-Alanine + Three disacharide linked murein units (pentapeptide crosslinked tetrapeptide (A2pm->D-ala) tetrapeptide corsslinked tetrapeptide (A2pm->D-ala)) (middle of chain)  (periplasm)
   Genes: G_NP_149240_1 or NP_149313.1 or NP_347146.1 or NP_347877.1 or NP_347878.1 or NP_347879.1 or NP_348917.1 or NP_350264.1

12. Murein D,D-carboxypeptidase (murein5px4px4p) (periplasm), EC 3.4.16.4
   H2O + Three disacharide linked murein units (pentapeptide crosslinked tetrapeptide (A2pm->D-ala) tetrapeptide corsslinked tetrapeptide (A2pm->D-ala)) (middle of chain) → D-Alanine + Three disacharide linked murein units (tetrapeptide crosslinked tetrapeptide (A2pm->D-ala) & tetrapeptide corsslinked tetrapeptide (A2pm->D-ala)) (middle of chain)  (periplasm)
   Genes: G_NP_348676_1 or NP_348682.1

Genes: G_NP_149240_1, NP_149313.1, NP_347146.1, NP_347877.1, NP_347878.1, NP_347879.1, NP_348917.1, NP_350264.1, G_NP_348676_1, NP_348682.1, NP_348748.1